Adenine and Adenosine Salvage III (PW548982)

Organism: Succinatimonas hippei YIT 12066
Category: Metabolic
Propagated by homology from PW002072

Summary
Adenosine is first incorporated into the cytosol through either a nupG or a nupC transporter. Once in the cytosol, adenosine is degraded into adenine by reacting with a water and a adenosine nucleosidase, releasing a D-ribofuranose and a adenine. The adenine then reacts with a PRPP through a adenine phosphoribosyltransferase resulting in the release of a pyrophosphate and an AMP . The AMP in turn reacts with a water molecule through a AMP nucleosidase resulting in the release of a D-ribofuranose 5-phosphate and a adenine.